Fatty acid metabolism - Secondary endosymbiont of Ctenarytaina eucalypti
KEGG pathway sect01212
Organism: Secondary endosymbiont of Ctenarytaina eucalypti (Prokaryotes > Bacteria > Enterobacteria > unclassified aphid symbionts)
Projected from a reference pathway through KEGG orthologs, so not all of it need apply to this organism.
Class: Pathway map

Fatty acid biosynthesis, elongation (module M00083, complete in this genome)
1. Acetyl-[acyl-carrier protein] + Malonyl-[acyl-carrier protein] => Acetoacetyl-[acp]. Acetyl-[acyl-carrier protein] + Malonyl-[acyl-carrier protein] <=> Acetoacetyl-[acp] + CO2 + Acyl-carrier protein (R04355, EC 2.3.1.41). Catalysed by 3-oxoacyl-[acyl-carrier-protein] synthase I: A359_08670.
2. Acetoacetyl-[acp] => (3R)-3-Hydroxybutanoyl-[acyl-carrier protein]. (3R)-3-Hydroxybutanoyl-[acyl-carrier protein] + NADP+ <=> Acetoacetyl-[acp] + NADPH + H+ (R04533, EC 1.1.1.100). Catalysed by 3-oxoacyl-[acyl-carrier protein] reductase: A359_08290.
3. (3R)-3-Hydroxybutanoyl-[acyl-carrier protein] => But-2-enoyl-[acyl-carrier protein]. (3R)-3-Hydroxybutanoyl-[acyl-carrier protein] <=> But-2-enoyl-[acyl-carrier protein] + H2O (R04428, EC 4.2.1.59). Catalysed by 3-hydroxyacyl-[acyl-carrier protein] dehydratase / trans-2-decenoyl-[acyl-carrier protein] isomerase: A359_04310; 3-hydroxyacyl-[acyl-carrier-protein] dehydratase: A359_09490.
4. But-2-enoyl-[acyl-carrier protein] => Butyryl-[acp]. Butyryl-[acp] + NAD+ <=> But-2-enoyl-[acyl-carrier protein] + NADH + H+ (R04429, EC 1.3.1.9). Catalysed by enoyl-[acyl-carrier protein] reductase I: A359_01930. Alternatively: Butyryl-[acp] + NADP+ <=> But-2-enoyl-[acyl-carrier protein] + NADPH + H+ (R04430, EC 1.3.1.10). Catalysed by enoyl-[acyl-carrier protein] reductase I: A359_01930.
5. Butyryl-[acp] + Malonyl-[acyl-carrier protein] => 3-Oxohexanoyl-[acp]. Butyryl-[acp] + Malonyl-[acyl-carrier protein] <=> 3-Oxohexanoyl-[acp] + CO2 + Acyl-carrier protein (R04952, EC 2.3.1.41). Catalysed by 3-oxoacyl-[acyl-carrier-protein] synthase I: A359_08670.
6. 3-Oxohexanoyl-[acp] => (3R)-3-Hydroxyhexanoyl-[acyl-carrier protein]. (3R)-3-Hydroxyhexanoyl-[acyl-carrier protein] + NADP+ <=> 3-Oxohexanoyl-[acp] + NADPH + H+ (R04953, EC 1.1.1.100). Catalysed by 3-oxoacyl-[acyl-carrier protein] reductase: A359_08290.
7. (3R)-3-Hydroxyhexanoyl-[acyl-carrier protein] => trans-Hex-2-enoyl-[acp]. (3R)-3-Hydroxyhexanoyl-[acyl-carrier protein] <=> trans-Hex-2-enoyl-[acp] + H2O (R04954, EC 4.2.1.59). Catalysed by 3-hydroxyacyl-[acyl-carrier protein] dehydratase / trans-2-decenoyl-[acyl-carrier protein] isomerase: A359_04310; 3-hydroxyacyl-[acyl-carrier-protein] dehydratase: A359_09490.
8. trans-Hex-2-enoyl-[acp] => Hexanoyl-[acp]. Hexanoyl-[acp] + NAD+ <=> trans-Hex-2-enoyl-[acp] + NADH + H+ (R04955, EC 1.3.1.9). Catalysed by enoyl-[acyl-carrier protein] reductase I: A359_01930. Alternatively: Hexanoyl-[acp] + NADP+ <=> trans-Hex-2-enoyl-[acp] + NADPH + H+ (R04956, EC 1.3.1.10). Catalysed by enoyl-[acyl-carrier protein] reductase I: A359_01930.
9. Hexanoyl-[acp] + Malonyl-[acyl-carrier protein] => 3-Oxooctanoyl-[acp]. Hexanoyl-[acp] + Malonyl-[acyl-carrier protein] <=> 3-Oxooctanoyl-[acp] + CO2 + Acyl-carrier protein (R04957, EC 2.3.1.41). Catalysed by 3-oxoacyl-[acyl-carrier-protein] synthase I: A359_08670.
10. 3-Oxooctanoyl-[acp] => (3R)-3-Hydroxyoctanoyl-[acyl-carrier protein]. (3R)-3-Hydroxyoctanoyl-[acyl-carrier protein] + NADP+ <=> 3-Oxooctanoyl-[acp] + NADPH + H+ (R04536, EC 1.1.1.100). Catalysed by 3-oxoacyl-[acyl-carrier protein] reductase: A359_08290.
11. (3R)-3-Hydroxyoctanoyl-[acyl-carrier protein] => trans-Oct-2-enoyl-[acp]. (3R)-3-Hydroxyoctanoyl-[acyl-carrier protein] <=> trans-Oct-2-enoyl-[acp] + H2O (R04537, EC 4.2.1.59). Catalysed by 3-hydroxyacyl-[acyl-carrier protein] dehydratase / trans-2-decenoyl-[acyl-carrier protein] isomerase: A359_04310; 3-hydroxyacyl-[acyl-carrier-protein] dehydratase: A359_09490.
12. trans-Oct-2-enoyl-[acp] => Octanoyl-[acp]. Octanoyl-[acp] + NAD+ <=> trans-Oct-2-enoyl-[acp] + NADH + H+ (R04958, EC 1.3.1.9). Catalysed by enoyl-[acyl-carrier protein] reductase I: A359_01930. Alternatively: Octanoyl-[acp] + NADP+ <=> trans-Oct-2-enoyl-[acp] + NADPH + H+ (R04959, EC 1.3.1.10). Catalysed by enoyl-[acyl-carrier protein] reductase I: A359_01930.
13. Octanoyl-[acp] + Malonyl-[acyl-carrier protein] => 3-Oxodecanoyl-[acp]. Octanoyl-[acp] + Malonyl-[acyl-carrier protein] <=> 3-Oxodecanoyl-[acp] + CO2 + Acyl-carrier protein (R04960, EC 2.3.1.41). Catalysed by 3-oxoacyl-[acyl-carrier-protein] synthase I: A359_08670.
14. 3-Oxodecanoyl-[acp] => (3R)-3-Hydroxydecanoyl-[acyl-carrier protein]. (3R)-3-Hydroxydecanoyl-[acyl-carrier protein] + NADP+ <=> 3-Oxodecanoyl-[acp] + NADPH (R04534, EC 1.1.1.100). Catalysed by 3-oxoacyl-[acyl-carrier protein] reductase: A359_08290.
15. (3R)-3-Hydroxydecanoyl-[acyl-carrier protein] => trans-Dec-2-enoyl-[acp]. (3R)-3-Hydroxydecanoyl-[acyl-carrier protein] <=> trans-Dec-2-enoyl-[acp] + H2O (R04535, EC 4.2.1.59). Catalysed by 3-hydroxyacyl-[acyl-carrier protein] dehydratase / trans-2-decenoyl-[acyl-carrier protein] isomerase: A359_04310; 3-hydroxyacyl-[acyl-carrier-protein] dehydratase: A359_09490.
16. trans-Dec-2-enoyl-[acp] => Decanoyl-[acp]. Decanoyl-[acp] + NAD+ <=> trans-Dec-2-enoyl-[acp] + NADH + H+ (R04961, EC 1.3.1.9). Catalysed by enoyl-[acyl-carrier protein] reductase I: A359_01930. Alternatively: Decanoyl-[acp] + NADP+ <=> trans-Dec-2-enoyl-[acp] + NADPH + H+ (R04962, EC 1.3.1.10). Catalysed by enoyl-[acyl-carrier protein] reductase I: A359_01930.
17. Decanoyl-[acp] + Malonyl-[acyl-carrier protein] => 3-Oxododecanoyl-[acp]. Decanoyl-[acp] + Malonyl-[acyl-carrier protein] <=> 3-Oxododecanoyl-[acp] + CO2 + Acyl-carrier protein (R04963, EC 2.3.1.41). Catalysed by 3-oxoacyl-[acyl-carrier-protein] synthase I: A359_08670.
18. 3-Oxododecanoyl-[acp] => (3R)-3-Hydroxydodecanoyl-[acyl-carrier protein]. (3R)-3-Hydroxydodecanoyl-[acyl-carrier protein] + NADP+ <=> 3-Oxododecanoyl-[acp] + NADPH + H+ (R04964, EC 1.1.1.100). Catalysed by 3-oxoacyl-[acyl-carrier protein] reductase: A359_08290.
19. (3R)-3-Hydroxydodecanoyl-[acyl-carrier protein] => trans-Dodec-2-enoyl-[acp]. (3R)-3-Hydroxydodecanoyl-[acyl-carrier protein] <=> trans-Dodec-2-enoyl-[acp] + H2O (R04965, EC 4.2.1.59). Catalysed by 3-hydroxyacyl-[acyl-carrier protein] dehydratase / trans-2-decenoyl-[acyl-carrier protein] isomerase: A359_04310; 3-hydroxyacyl-[acyl-carrier-protein] dehydratase: A359_09490.
20. trans-Dodec-2-enoyl-[acp] => Dodecanoyl-[acyl-carrier protein]. Dodecanoyl-[acyl-carrier protein] + NAD+ <=> trans-Dodec-2-enoyl-[acp] + NADH + H+ (R04724, EC 1.3.1.9). Catalysed by enoyl-[acyl-carrier protein] reductase I: A359_01930. Alternatively: Dodecanoyl-[acyl-carrier protein] + NADP+ <=> trans-Dodec-2-enoyl-[acp] + NADPH + H+ (R04725, EC 1.3.1.10). Catalysed by enoyl-[acyl-carrier protein] reductase I: A359_01930.
21. Dodecanoyl-[acyl-carrier protein] + Malonyl-[acyl-carrier protein] => 3-Oxotetradecanoyl-[acp]. Dodecanoyl-[acyl-carrier protein] + Malonyl-[acyl-carrier protein] <=> 3-Oxotetradecanoyl-[acp] + CO2 + Acyl-carrier protein (R04726, EC 2.3.1.41). Catalysed by 3-oxoacyl-[acyl-carrier-protein] synthase I: A359_08670.
22. 3-Oxotetradecanoyl-[acp] => (3R)-3-Hydroxytetradecanoyl-[acyl-carrier protein]. (3R)-3-Hydroxytetradecanoyl-[acyl-carrier protein] + NADP+ <=> 3-Oxotetradecanoyl-[acp] + NADPH + H+ (R04566, EC 1.1.1.100). Catalysed by 3-oxoacyl-[acyl-carrier protein] reductase: A359_08290.
23. (3R)-3-Hydroxytetradecanoyl-[acyl-carrier protein] => trans-Tetradec-2-enoyl-[acp]. (3R)-3-Hydroxytetradecanoyl-[acyl-carrier protein] <=> trans-Tetradec-2-enoyl-[acp] + H2O (R04568, EC 4.2.1.59). Catalysed by 3-hydroxyacyl-[acyl-carrier protein] dehydratase / trans-2-decenoyl-[acyl-carrier protein] isomerase: A359_04310; 3-hydroxyacyl-[acyl-carrier-protein] dehydratase: A359_09490.
24. trans-Tetradec-2-enoyl-[acp] => Tetradecanoyl-[acp]. Tetradecanoyl-[acp] + NAD+ <=> trans-Tetradec-2-enoyl-[acp] + NADH + H+ (R04966, EC 1.3.1.9). Catalysed by enoyl-[acyl-carrier protein] reductase I: A359_01930. Alternatively: Tetradecanoyl-[acp] + NADP+ <=> trans-Tetradec-2-enoyl-[acp] + NADPH + H+ (R04967, EC 1.3.1.10). Catalysed by enoyl-[acyl-carrier protein] reductase I: A359_01930.
25. Tetradecanoyl-[acp] + Malonyl-[acyl-carrier protein] => 3-Oxohexadecanoyl-[acp]. Tetradecanoyl-[acp] + Malonyl-[acyl-carrier protein] <=> 3-Oxohexadecanoyl-[acp] + CO2 + Acyl-carrier protein (R04968, EC 2.3.1.41). Catalysed by 3-oxoacyl-[acyl-carrier-protein] synthase I: A359_08670.
26. 3-Oxohexadecanoyl-[acp] => (3R)-3-Hydroxypalmitoyl-[acyl-carrier protein]. (3R)-3-Hydroxypalmitoyl-[acyl-carrier protein] + NADP+ <=> 3-Oxohexadecanoyl-[acp] + NADPH + H+ (R04543, EC 1.1.1.100). Catalysed by 3-oxoacyl-[acyl-carrier protein] reductase: A359_08290.
27. (3R)-3-Hydroxypalmitoyl-[acyl-carrier protein] => trans-Hexadec-2-enoyl-[acp]. (3R)-3-Hydroxypalmitoyl-[acyl-carrier protein] <=> trans-Hexadec-2-enoyl-[acp] + H2O (R04544, EC 4.2.1.59). Catalysed by 3-hydroxyacyl-[acyl-carrier protein] dehydratase / trans-2-decenoyl-[acyl-carrier protein] isomerase: A359_04310; 3-hydroxyacyl-[acyl-carrier-protein] dehydratase: A359_09490.
28. trans-Hexadec-2-enoyl-[acp] => Hexadecanoyl-[acp]. Hexadecanoyl-[acp] + NAD+ <=> trans-Hexadec-2-enoyl-[acp] + NADH + H+ (R04969, EC 1.3.1.9). Catalysed by enoyl-[acyl-carrier protein] reductase I: A359_01930. Alternatively: Hexadecanoyl-[acp] + NADP+ <=> trans-Hexadec-2-enoyl-[acp] + NADPH + H+ (R04970, EC 1.3.1.10). Catalysed by enoyl-[acyl-carrier protein] reductase I: A359_01930.

Fatty acid biosynthesis, initiation (module M00082, complete in this genome)
1. Acetyl-CoA => Malonyl-CoA. ATP + Acetyl-CoA + HCO3- <=> ADP + Orthophosphate + Malonyl-CoA (R00742, EC 6.4.1.2). Catalysed by acetyl-CoA carboxylase, biotin carboxylase subunit: A359_00550; acetyl-CoA carboxylase carboxyl transferase subunit alpha: A359_09530; acetyl-CoA carboxylase carboxyl transferase subunit beta: A359_06130; acetyl-CoA carboxylase biotin carboxyl carrier protein: A359_00540.
2. Malonyl-CoA => Malonyl-[acyl-carrier protein]. Malonyl-CoA + Acyl-carrier protein <=> CoA + Malonyl-[acyl-carrier protein] (R01626, EC 2.3.1.39). Catalysed by [acyl-carrier-protein] S-malonyltransferase: A359_08300.
3. From the substrate of step 1: Acetyl-CoA => Acetyl-[acyl-carrier protein]. Reaction R01624. No gene is listed for this step.
4. Acetyl-[acyl-carrier protein] + Malonyl-[acyl-carrier protein] => Acetoacetyl-[acp]. Reaction R04355 (A359_08670), as in step 1 of module M00083.
* Alternative to steps 3-4: Acetyl-CoA + Malonyl-[acyl-carrier protein] => Acetoacetyl-[acp]. Acetyl-CoA + Malonyl-[acyl-carrier protein] <=> Acetoacetyl-[acp] + CoA + CO2 (R10707, EC 2.3.1.180). Catalysed by 3-oxoacyl-[acyl-carrier-protein] synthase III: A359_08310.

Further reactions
* Hexadecanoyl-[acp] => 3-Oxostearoyl-[acp]. Hexadecanoyl-[acp] + Malonyl-[acyl-carrier protein] <=> 3-Oxostearoyl-[acp] + Acyl-carrier protein + CO2 (R07762, EC 2.3.1.41). Catalysed by 3-oxoacyl-[acyl-carrier-protein] synthase I: A359_08670.
* 3-Oxostearoyl-[acp] => (3R)-3-Hydroxyoctadecanoyl-[acyl-carrier protein]. 3-Oxostearoyl-[acp] + NADPH + H+ <=> (3R)-3-Hydroxyoctadecanoyl-[acyl-carrier protein] + NADP+ (R07763, EC 1.1.1.100). Catalysed by 3-oxoacyl-[acyl-carrier protein] reductase: A359_08290.
* (3R)-3-Hydroxyoctadecanoyl-[acyl-carrier protein] => (2E)-Octadecenoyl-[acp]. (3R)-3-Hydroxyoctadecanoyl-[acyl-carrier protein] <=> (2E)-Octadecenoyl-[acp] + H2O (R07764, EC 2.3.1.-, 4.2.1.-). Catalysed by 3-hydroxyacyl-[acyl-carrier-protein] dehydratase: A359_09490.
* (2E)-Octadecenoyl-[acp] => Octadecanoyl-[acyl-carrier protein]. (2E)-Octadecenoyl-[acp] + NADH + H+ <=> Octadecanoyl-[acyl-carrier protein] + NAD+ (R07765, EC 1.3.1.9). Catalysed by enoyl-[acyl-carrier protein] reductase I: A359_01930.

Modules complete in this genome
* Fatty acid biosynthesis, initiation (M00082)
* Fatty acid biosynthesis, elongation (M00083)
